gluconeogenesis II (Methanobacterium thermoautotrophicum) in an organism or community that the file does not name
Subsystem of output_orthofinder_from_HS (PaulineGHG/aucomana), a genome-scale metabolic model of an organism or community that the file does not name. It holds 9 reactions and 13 genes.

reaction | equation | compartment | EC | gene rule | PMID
2PGADEHYDRAT-RXN: phosphopyruvate hydratase | 2-phospho-D-glycerate ⇌ H2O + phosphoenolpyruvate | cytosol | - | SF2794 | -
PEPCARBOX-RXN: phosphoenolpyruvate carboxylase | phosphoenolpyruvate + hydrogencarbonate → phosphate + oxaloacetate | cytosol | - | SF4033 | -
PEPDEPHOS-RXN: pyruvate kinase I | H+ + phosphoenolpyruvate + ADP → pyruvate + ATP | cytosol | - | (SF1864) or (SF1705) | -
PEPSYNTH-RXN: phosphoenolpyruvate synthase | H2O + ATP + pyruvate ⇌ 2 H+ + phosphate + phosphoenolpyruvate + AMP | cytosol | - | SF1528 | -
3PGAREARR-RXN: 2,3-bisphosphoglycerate-dependent phosphoglycerate mutase | 2-phospho-D-glycerate ⇌ 3-phospho-D-glycerate | cytosol | - | (SF3651) or (SF0549) | -
F16ALDOLASE-RXN: fructose-bisphosphate aldolase, class II family | β-D-fructose 1,6-bisphosphate ⇌ glycerone phosphate + D-glyceraldehyde 3-phosphate | cytosol | - | (SF2910) or (SF2159) or (SF1450) | -
TRIOSEPISOMERIZATION-RXN: triosephosphate isomerase | D-glyceraldehyde 3-phosphate ⇌ glycerone phosphate | cytosol | - | SF3997 | -
PGLUCISOM-RXN: glucose-6-phosphate isomerase | D-glucopyranose 6-phosphate ⇌ β-D-fructofuranose 6-phosphate | cytosol | - | SF4180 | -
RXN0-5224: carbonic anhydrase | hydrogencarbonate + H+ ⇌ CO2 + H2O | cytosol | - | SF0123 | -